Secondary transporters in an organism or community that the file does not name
Subsystem of SRR9206407.asm1 (Gibbons-Lab/2021_microbiome_course_data), a genome-scale metabolic model of an organism or community that the file does not name. It holds 7 reactions and 7 genes.
The model file names no subsystems; reactions are grouped by the subsystem or pathway that their identifiers have in BiGG, VMH, KEGG or MetaCyc, so a group may be only a fragment of its pathway.

- 4-aminobenzoate-glutamate [extracellular space] + H+ [extracellular space] -> 4-aminobenzoate-glutamate [cytosol] + H+ [cytosol]. ABG4t2, encoded by k141_29_134 or k141_61_7.
- Calcium [cytosol] + Sodium [extracellular space] <-> Calcium [extracellular space] + Sodium [cytosol]. CAt6, encoded by k141_40_22.
- Chorismate [extracellular space] + H+ [extracellular space] -> Chorismate [cytosol] + H+ [cytosol]. Chorismate transport inout via proton symport, no gene assigned.
- Beta D-Galactose [extracellular space] + H+ [extracellular space] -> Beta D-Galactose [cytosol] + H+ [cytosol]. GALt2_3, no gene assigned.
- H+ [extracellular space] + Sodium [extracellular space] -> H+ [cytosol] + Sodium [cytosol]. NAt6, encoded by k141_26_93 or k141_54_69.
- H+ [extracellular space] + D-Sorbitol [extracellular space] -> H+ [cytosol] + D-Sorbitol [cytosol]. D sorbitol transport in via proton symport, encoded by k141_10_66.
- Sodium [extracellular space] + Phosphate [extracellular space] -> Sodium [cytosol] + Phosphate [cytosol]. Major Facilitator(MFS) TCDB:2.A.1.14.6, encoded by k141_50_84.